Pathway: Sulfur cycle - Stegodyphus dumicola
KEGG pathway sdm01320
Organism: Stegodyphus dumicola (Eukaryotes > Animals > other Arthropods > Chelicerates)
Genes are placed on KEGG's reference pathway by orthology. The organism may not use every step.
Class: Pathway map

## Reactions
- Sulfate => Adenylyl sulfate. ATP + Sulfate <=> Diphosphate + Adenylyl sulfate (R00529, EC 2.7.7.4). Catalysed by 3'-phosphoadenosine 5'-phosphosulfate synthase: Papss (118199187).
- Adenylyl sulfate => 3'-Phosphoadenylyl sulfate. ATP + Adenylyl sulfate <=> ADP + 3'-Phosphoadenylyl sulfate (R00509, EC 2.7.1.25). Catalysed by 3'-phosphoadenosine 5'-phosphosulfate synthase: Papss.
